BOFsensitivity_Yl (jdtibochab/sensitivityAnalysis): Glycolysis / Gluconeogenesis;Alanine and aspartate metabolism
Organism: an organism or community that the file does not name
6 reactions and 7 genes.

reaction | equation | compartment | EC | gene rule | PMID
pyruvate dehydrogenase (acetyl-transferring) | H+ + Pyruvate + Thiamine diphosphate => 2-(alpha-Hydroxyethyl)thiamine diphosphate + CO2 | chloroplast | 1.2.4.1, 2.2.1.6, 4.1.1.1 | maker_Scaffold_176-augustus-gene-0.194 and genemark_Scaffold_484-abinit-gene-0.7 | -
Pyruvate dehydrogenase (lipoamide), chloroplast irreversible | 2-(alpha-Hydroxyethyl)thiamine diphosphate + Lipoamide => S-Acetyldihydrolipoamide + Thiamine diphosphate | chloroplast | 1.2.4.1 | maker_Scaffold_176-augustus-gene-0.194 and genemark_Scaffold_484-abinit-gene-0.7 | -
pyruvate dehydrogenase (dihydrolipoamide acetyltransferase), chloroplast | S-Acetyldihydrolipoamide + CoA <=> Acetyl-CoA + Dihydrolipoamide | chloroplast | 2.3.1.12, 2.3.1.168 | (maker_Scaffold_224-snap-gene-0.66) or (augustus_masked_Scaffold_3180-abinit-gene-0.0) or (maker_Scaffold_635-augustus-gene-0.162) | -
pyruvate dehydrogenase (lipoamide), mitochondrial irreversible | H+ + Pyruvate + Thiamine diphosphate => 2-(alpha-Hydroxyethyl)thiamine diphosphate + CO2 | mitochondrion | 1.2.4.1, 2.2.1.6, 4.1.1.1 | maker_Scaffold_69-augustus-gene-0.78 and maker_Scaffold_921-snap-gene-0.29 | -
Pyruvate dehydrogenase (lipoamide), mitochondrial irreversible | 2-(alpha-Hydroxyethyl)thiamine diphosphate + Lipoamide => S-Acetyldihydrolipoamide + Thiamine diphosphate | mitochondrion | 1.2.4.1 | maker_Scaffold_69-augustus-gene-0.78 and maker_Scaffold_921-snap-gene-0.29 | -
pyruvate dehydrogenase (dihydrolipoamide acetyltransferase) | S-Acetyldihydrolipoamide + CoA <=> Acetyl-CoA + Dihydrolipoamide | mitochondrion | 2.3.1.12, 2.3.1.168 | (maker_Scaffold_224-snap-gene-0.66) or (augustus_masked_Scaffold_3180-abinit-gene-0.0) or (maker_Scaffold_635-augustus-gene-0.162) | -